Lipopolysaccharide biosynthesis in an organism or community that the file does not name
Subsystem of Umetamodel (rlr2931/effective-tribble), a genome-scale metabolic model of an organism or community that the file does not name. It holds 16 reactions.
The model file names no subsystems; reactions are grouped by the subsystem or pathway that their identifiers have in BiGG, VMH, KEGG or MetaCyc, so a group may be only a fragment of its pathway.

- CTP + KDO => H+ + CMP-KDO + PPi in the cytosol. CTP:3-deoxy-D-manno-octulosonate cytidylyltransferase (EC 2.7.7.38), no gene assigned.
- KDO-lipid IV(A) + CMP-KDO => kdo2-lipid iva + H+ + CMP in the cytosol. CMP 3 deoxy D manno oct 2 ulosonate KDO lipid IVA 3 deoxy D manno oct 2 ulosonate transferase (EC 2.4.99.13), no gene assigned.
- kdo2-lipid iva + Dodecanoyl-ACP => ACP + Lauroyl-KDO2-lipid IV(A) in the cytosol. Endotoxin Synthesis (lauroyl transferase) (EC 2.3.1.-, 2.3.1.241), no gene assigned.
- Lauroyl-KDO2-lipid IV(A) + Myristoyl-ACP => ACP + kdo2-lipid a in the cytosol. Endotoxin Synthesis (myristoyl transferase) (EC 2.3.1.-), no gene assigned.
- Lipid IV(A) + CMP-KDO => H+ + KDO-lipid IV(A) + CMP in the cytosol. CMP 3 deoxy D manno oct 2 ulosonate lipid IVA 3 deoxy D manno oct 2 ulosonate transferase (EC 2.4.99.12), no gene assigned.
- Sedoheptulose7-phosphate => D-Glycero-D-manno-heptose7-phosphate in the cytosol. D glycero beta D manno heptose 7 phosphate aldose ketose isomerase (EC 5.3.1.28), no gene assigned.
- D-Glycero-D-manno-heptose7-phosphate + ATP => H+ + ADP + D-Glycero-D-manno-heptose1-7-bisphosphate in the cytosol. ATP D glycero beta D manno heptose 7 phosphate 1 phosphotransferase (EC 2.7.1.167), no gene assigned.
- D-Glycero-D-manno-heptose1-7-bisphosphate + H2O => Phosphate + D-Glycero-D-manno-heptose1-phosphate in the cytosol. D glycero beta D manno heptose 1 7 bisphosphate 7 phosphohydrolase (EC 3.1.3.82), no gene assigned.
- ATP + D-Glycero-D-manno-heptose1-phosphate => ADP-D-glycero-D-manno-heptose + PPi in the cytosol. ATP D glycero beta D manno heptose 1 phosphate adenylyltransferase (EC 2.7.7.70), no gene assigned.
- ADP-D-glycero-D-manno-heptose => ADP-L-glycero-D-manno-heptose in the cytosol. ADP-D-glycero-D-manno-heptose 6-epimerase (EC 5.1.3.20), no gene assigned.
- UDP-N-acetylglucosamine + HMA + H+ => UDP-3-O-(beta-hydroxymyristoyl)-N-acetylglucosamine + ACP in the cytosol. 3 Hydroxytetradecanoly acyl carrier protein UDP N acetyl glucosamine 3 O 3 hydroxytetradecanoyltransferase (EC 2.3.1.129), no gene assigned.
- H2O + UDP-3-O-(beta-hydroxymyristoyl)-N-acetylglucosamine => UDP-3-O-(beta-hydroxymyristoyl)-D-glucosamine + Acetate in the cytosol. UDP 3 O 3R 3 hydroxymyristoyl N acetylglucosamine amidohydrolase (EC 3.5.1.108), no gene assigned.
- UDP-3-O-(beta-hydroxymyristoyl)-D-glucosamine + HMA => ACP + UDP-2,3-bis(3-hydroxytetradecanoyl)glucosamine in the cytosol. 3R 3 hydroxymyristoyl acyl carrier protein UDP 3 O 3R 3 hydroxymyristoyl alpha D glucosamine N acetyltransferase (EC 2.3.1.191), no gene assigned.
- UDP-2,3-bis(3-hydroxytetradecanoyl)glucosamine + Lipid X <=> Lipid A disaccharide + UDP in the cytosol. UDP 2 3 bis3 hydroxytetradecanoylglucosamine 2 3 bis 3 hydroxytetradecanoyl alpha D glucosaminyl 1 phosphate 2 3 bis3 hydroxytetradecanoyl glucosaminyltransferase (EC 2.4.1.182), no gene assigned.
- Lipid A disaccharide + ATP <=> H+ + ADP + Lipid IV(A) in the cytosol. ATP 2 3 2 3 tetrakis3 hydroxytetradecanoyl D glucosaminyl beta D 1 6 glucosaminyl alpha phosphate 4 O phosphotransferase (EC 2.7.1.130), no gene assigned.
- UDP-2,3-bis(3-hydroxytetradecanoyl)glucosamine + H2O => 2 H+ + UMP + Lipid X in the cytosol. UDP 2 3 bis3R 3 hydroxymyristoyl alpha D glucosamine 2 3 bis3R 3 hydroxymyristoyl beta D glucosaminyl 1 phosphate phosphohydrolase (EC 3.6.1.54), no gene assigned.